A KEGG organism pathway
Organism: Streptomyces qaidamensis (Prokaryotes > Bacteria > Actinomycetota > Streptomyces)
Genes are placed on KEGG's reference pathway by orthology. The organism may not use every step.

Reaction sequence 1 (genes listed for only part of it)
1. trans-Cinnamate => cis-3-(3-Carboxyethenyl)-3,5-cyclohexadiene-1,2-diol. trans-Cinnamate + Oxygen + NADH + H+ <=> cis-3-(3-Carboxyethenyl)-3,5-cyclohexadiene-1,2-diol + NAD+ (R06783, EC 1.14.12.19). Catalysed by 3-phenylpropionate/trans-cinnamate dioxygenase ferredoxin reductase component: A4E84_10880, A4E84_12920, A4E84_36420, A4E84_37250; 3-phenylpropionate/trans-cinnamate dioxygenase subunit alpha: A4E84_36430; 3-phenylpropionate/trans-cinnamate dioxygenase ferredoxin component: A4E84_09760, A4E84_36425, A4E84_39290.
2. cis-3-(3-Carboxyethenyl)-3,5-cyclohexadiene-1,2-diol => trans-2,3-Dihydroxycinnamate. cis-3-(3-Carboxyethenyl)-3,5-cyclohexadiene-1,2-diol + NAD+ <=> trans-2,3-Dihydroxycinnamate + NADH + H+ (R06785, EC 1.3.1.87). Catalysed by 2,3-dihydroxy-2,3-dihydrophenylpropionate dehydrogenase: A4E84_36405.
3. From the substrate of step 1: trans-Cinnamate => trans-3-Hydroxycinnamate. Reaction R06781. No gene is listed for this step.
4. trans-3-Hydroxycinnamate => trans-2,3-Dihydroxycinnamate. trans-3-Hydroxycinnamate + Oxygen + NADH + H+ <=> trans-2,3-Dihydroxycinnamate + H2O + NAD+ (R06787, EC 1.14.13.127). Catalysed by 3-(3-hydroxy-phenyl)propionate hydroxylase: A4E84_24990.
5. trans-2,3-Dihydroxycinnamate => 2-Hydroxy-6-ketononatrienedioate. trans-2,3-Dihydroxycinnamate + Oxygen <=> 2-Hydroxy-6-ketononatrienedioate (R06788, EC 1.13.11.16). Catalysed by 2,3-dihydroxyphenylpropionate 1,2-dioxygenase: mhpB (A4E84_36440).
6. 2-Hydroxy-6-ketononatrienedioate => 2-Hydroxy-2,4-pentadienoate. Reaction R06789. No gene is listed for this step.
7. 2-Hydroxy-2,4-pentadienoate => 4-Hydroxy-2-oxopentanoate. 2-Hydroxy-2,4-pentadienoate + H2O <=> 4-Hydroxy-2-oxopentanoate (R02601, EC 4.2.1.80). Catalysed by 2-keto-4-pentenoate hydratase: A4E84_36445.
8. 4-Hydroxy-2-oxopentanoate => Acetaldehyde. Acetaldehyde + Pyruvate <=> 4-Hydroxy-2-oxopentanoate (R00750, EC 4.1.3.39). Catalysed by 4-hydroxy 2-oxovalerate aldolase: A4E84_21300, A4E84_36455.
9. Acetaldehyde => Acetyl-CoA. Acetaldehyde + CoA + NAD+ <=> Acetyl-CoA + NADH + H+ (R00228, EC 1.2.1.10). Catalysed by acetaldehyde dehydrogenase: A4E84_36450.

Reaction sequence 2 (genes listed for only part of it)
1. p-Xylene => 4-Methylbenzyl alcohol. Reaction R05288. No gene is listed for this step.
2. 4-Methylbenzyl alcohol => p-Tolualdehyde. 4-Methylbenzyl alcohol + NAD+ <=> p-Tolualdehyde + NADH + H+ (R05282, EC 1.1.1.90). Catalysed by aryl-alcohol dehydrogenase: A4E84_35910, A4E84_37610.
3. p-Tolualdehyde => Toluate. p-Tolualdehyde + NADP+ + H2O <=> Toluate + NADPH + H+ (R05289, EC 1.2.1.28). Catalysed by benzaldehyde dehydrogenase (NAD): A4E84_01385, A4E84_36200.
4. New starting compound: o-Xylene => 2-Methylbenzyl alcohol. Reaction R05442. No gene is listed for this step.
5. 2-Methylbenzyl alcohol => 2-Methylbenzaldehyde. 2-Methylbenzyl alcohol + NAD+ <=> 2-Methylbenzaldehyde + NADH + H+ (R05348, EC 1.1.1.90). Catalysed by aryl-alcohol dehydrogenase: A4E84_35910, A4E84_37610.
6. 2-Methylbenzaldehyde => o-Toluate. 2-Methylbenzaldehyde + NADP+ + H2O <=> o-Toluate + NADPH + H+ (R05663, EC 1.2.1.28). Catalysed by benzaldehyde dehydrogenase (NAD): A4E84_01385, A4E84_36200.
7. New starting compound: m-Xylene => 3-Methylbenzyl alcohol. Reaction R05443. No gene is listed for this step.
8. 3-Methylbenzyl alcohol => 3-Methylbenzaldehyde. 3-Methylbenzyl alcohol + NAD+ <=> 3-Methylbenzaldehyde + NADH + H+ (R05347, EC 1.1.1.90). Catalysed by aryl-alcohol dehydrogenase: A4E84_35910, A4E84_37610.
9. 3-Methylbenzaldehyde => m-Methylbenzoate. 3-Methylbenzaldehyde + NADP+ + H2O <=> m-Methylbenzoate + NADPH + H+ (R05664, EC 1.2.1.28). Catalysed by benzaldehyde dehydrogenase (NAD): A4E84_01385, A4E84_36200.

Reaction sequence 3 (genes listed for only part of it)
1. Toluene => Benzyl alcohol. Reaction R02550. No gene is listed for this step.
2. Benzyl alcohol => Benzaldehyde. Benzyl alcohol + NAD+ <=> Benzaldehyde + NADH + H+ (R01763, EC 1.1.1.90). Catalysed by aryl-alcohol dehydrogenase: A4E84_35910, A4E84_37610.
3. Benzaldehyde => Benzoate. Benzaldehyde + NAD+ + H2O <=> Benzoate + NADH + H+ (R01419, EC 1.2.1.28). Catalysed by benzaldehyde dehydrogenase (NAD): A4E84_01385, A4E84_36200.

Further reactions
* 2-Hydroxymuconate semialdehyde => 2-Hydroxymuconate. 2-Hydroxymuconate semialdehyde + NAD+ + H2O <=> 2-Hydroxymuconate + NADH + H+ (R02762, EC 1.2.1.85). Catalysed by aminomuconate-semialdehyde/2-hydroxymuconate-6-semialdehyde dehydrogenase: A4E84_37260.
* 2-Hydroxy-5-methyl-cis,cis-muconic semialdehyde => 2-Hydroxy-5-methyl-cis,cis-muconate. 2-Hydroxy-5-methyl-cis,cis-muconic semialdehyde + NAD+ + H2O <=> 2-Hydroxy-5-methyl-cis,cis-muconate + NADH + H+ (R05353, EC 1.2.1.85). Catalysed by aminomuconate-semialdehyde/2-hydroxymuconate-6-semialdehyde dehydrogenase: A4E84_37260.
* 3,4-Dihydroxyphenylacetate => 2-Hydroxy-5-carboxymethylmuconate semialdehyde. 3,4-Dihydroxyphenylacetate + Oxygen <=> 2-Hydroxy-5-carboxymethylmuconate semialdehyde (R03303, EC 1.13.11.15). Catalysed by 3,4-dihydroxyphenylacetate 2,3-dioxygenase: A4E84_37265.
* 5-Carboxymethyl-2-hydroxymuconate <=> 5-Carboxy-2-oxohept-3-enedioate (R04379, EC 5.3.3.10). Catalysed by 5-carboxymethyl-2-hydroxymuconate isomerase: A4E84_11500.
* p-Cumate => cis-2,3-Dihydroxy-2,3-dihydro-p-cumate. p-Cumate + Oxygen + NADH + H+ <=> cis-2,3-Dihydroxy-2,3-dihydro-p-cumate + NAD+ (R05247, EC 1.14.12.25). Catalysed by p-cumate 2,3-dioxygenase subunit alpha: A4E84_36025; p-cumate 2,3-dioxygenase subunit beta: A4E84_36030.
* 2-Oxo-2,3-dihydrofuran-5-acetate => 3-Oxoadipate. 2-Oxo-2,3-dihydrofuran-5-acetate + H2O <=> 3-Oxoadipate (R02991, EC 3.1.1.24). Catalysed by 3-oxoadipate enol-lactonase / 4-carboxymuconolactone decarboxylase: A4E84_32995, A4E84_34430.
* 3,4-Dihydroxybenzoate => 3-Carboxy-cis,cis-muconate. 3,4-Dihydroxybenzoate + Oxygen <=> 3-Carboxy-cis,cis-muconate (R01631, EC 1.13.11.3). Catalysed by protocatechuate 3,4-dioxygenase, alpha subunit: A4E84_34440; protocatechuate 3,4-dioxygenase, beta subunit: A4E84_34445.
* 3-Carboxy-cis,cis-muconate => 2-Carboxy-2,5-dihydro-5-oxofuran-2-acetate. 2-Carboxy-2,5-dihydro-5-oxofuran-2-acetate <=> 3-Carboxy-cis,cis-muconate (R03307, EC 5.5.1.2). Catalysed by 3-carboxy-cis,cis-muconate cycloisomerase: A4E84_34435.
* 2-Carboxy-2,5-dihydro-5-oxofuran-2-acetate => 2-Oxo-2,3-dihydrofuran-5-acetate. 2-Carboxy-2,5-dihydro-5-oxofuran-2-acetate <=> 2-Oxo-2,3-dihydrofuran-5-acetate + CO2 (R03470, EC 4.1.1.44). Catalysed by 3-oxoadipate enol-lactonase / 4-carboxymuconolactone decarboxylase: A4E84_32995, A4E84_34430.
* 4-Hydroxybenzoate => 3,4-Dihydroxybenzoate. 4-Hydroxybenzoate + Oxygen + NADPH + H+ <=> 3,4-Dihydroxybenzoate + NADP+ + H2O (R01298, EC 1.14.13.2). Catalysed by p-hydroxybenzoate 3-monooxygenase: A4E84_06360, A4E84_16225.
* 3-Hydroxybenzaldehyde => 3-Hydroxybenzoate. 3-Hydroxybenzaldehyde + NAD+ + H2O <=> 3-Hydroxybenzoate + NADH + H+ (R07667, EC 1.2.1.28). Catalysed by benzaldehyde dehydrogenase (NAD): A4E84_01385, A4E84_36200.
* Phenol => 4-Hydroxybenzoate. 4-Hydroxybenzoate <=> Phenol + CO2 (R01238, EC 4.1.1.61). Catalysed by flavin prenyltransferase: A4E84_23375.
* epsilon-Caprolactone => 6-Hydroxyhexanoic acid. epsilon-Caprolactone + H2O <=> 6-Hydroxyhexanoic acid (R03751, EC 3.1.1.17). Catalysed by gluconolactonase: A4E84_17380.
* Adipate semialdehyde => Adipate. Adipate semialdehyde + NADP+ + H2O <=> Adipate + NADPH + H+ (R05099, EC 1.2.1.4). Catalysed by NADP-dependent aldehyde dehydrogenase: A4E84_09445.
* 3-Hydroxy-5,9,17-trioxo-4,5:9,10-disecoandrosta-1(10),2-dien-4-oate => 3-[(3aS,4S,7aS)-7a-Methyl-1,5-dioxo-octahydro-1H-inden-4-yl]propanoate. 3-Hydroxy-5,9,17-trioxo-4,5:9,10-disecoandrosta-1(10),2-dien-4-oate + H2O <=> 3-[(3aS,4S,7aS)-7a-Methyl-1,5-dioxo-octahydro-1H-inden-4-yl]propanoate + (2Z,4Z)-2-Hydroxyhexa-2,4-dienoate (R09883, EC 3.7.1.17). Catalysed by 4,5:9,10-diseco-3-hydroxy-5,9,17-trioxoandrosta-1(10),2-diene-4-oate hydrolase: A4E84_36410.
* 2,4-Dichlorophenol => 3,5-Dichlorocatechol. 2,4-Dichlorophenol + Oxygen + NADPH + H+ <=> 3,5-Dichlorocatechol + NADP+ + H2O (R03997, EC 1.14.13.20). Catalysed by 2,4-dichlorophenol 6-monooxygenase: A4E84_33880.
* 2-Chloromaleylacetate => 2-Maleylacetate. 2-Chloromaleylacetate + NADH <=> 2-Maleylacetate + NAD+ + Cl- (R05355, EC 1.3.1.32). Catalysed by maleylacetate reductase: A4E84_33890.
* 4-Chlorophenol => 4-Chlorocatechol. 4-Chlorophenol + Oxygen + NADPH + H+ <=> 4-Chlorocatechol + NADP+ + H2O (R05441, EC 1.14.13.20). Catalysed by 2,4-dichlorophenol 6-monooxygenase: A4E84_33880.
* 3-(3-Hydroxyphenyl)propanoic acid => 3-(2,3-Dihydroxyphenyl)propanoate. 3-(3-Hydroxyphenyl)propanoic acid + Oxygen + NADH + H+ <=> 3-(2,3-Dihydroxyphenyl)propanoate + H2O + NAD+ (R06786, EC 1.14.13.127). Catalysed by 3-(3-hydroxy-phenyl)propionate hydroxylase: A4E84_24990.
* 3-(2,3-Dihydroxyphenyl)propanoate => 2-Hydroxy-6-oxonona-2,4-diene-1,9-dioate. 3-(2,3-Dihydroxyphenyl)propanoate + Oxygen <=> 2-Hydroxy-6-oxonona-2,4-diene-1,9-dioate (R04376, EC 1.13.11.16). Catalysed by 2,3-dihydroxyphenylpropionate 1,2-dioxygenase: mhpB.
* Phenylpropanoate => cis-3-(Carboxy-ethyl)-3,5-cyclo-hexadiene-1,2-diol. Phenylpropanoate + Oxygen + NADH + H+ <=> cis-3-(Carboxy-ethyl)-3,5-cyclo-hexadiene-1,2-diol + NAD+ (R06782, EC 1.14.12.19). Catalysed by 3-phenylpropionate/trans-cinnamate dioxygenase ferredoxin reductase component: A4E84_10880, A4E84_12920, A4E84_36420, A4E84_37250; 3-phenylpropionate/trans-cinnamate dioxygenase subunit alpha: A4E84_36430; 3-phenylpropionate/trans-cinnamate dioxygenase ferredoxin component: A4E84_09760, A4E84_36425, A4E84_39290.
* cis-3-(Carboxy-ethyl)-3,5-cyclo-hexadiene-1,2-diol => 3-(2,3-Dihydroxyphenyl)propanoate. cis-3-(Carboxy-ethyl)-3,5-cyclo-hexadiene-1,2-diol + NAD+ <=> 3-(2,3-Dihydroxyphenyl)propanoate + NADH + H+ (R06784, EC 1.3.1.87). Catalysed by 2,3-dihydroxy-2,3-dihydrophenylpropionate dehydrogenase: A4E84_36405.
* 1-Hydroxymethylnaphthalene => 1-Naphthaldehyde. 1-Hydroxymethylnaphthalene + NAD+ <=> 1-Naphthaldehyde + NADH + H+ (R06917, EC 1.1.1.1). Catalysed by S-(hydroxymethyl)glutathione dehydrogenase / alcohol dehydrogenase: A4E84_08550, A4E84_11955; alcohol dehydrogenase, propanol-preferring: A4E84_14410.
* (2-Naphthyl)methanol => 2-Naphthaldehyde. (2-Naphthyl)methanol + NAD+ <=> 2-Naphthaldehyde + NADH + H+ (R06927, EC 1.1.1.1). Catalysed by S-(hydroxymethyl)glutathione dehydrogenase / alcohol dehydrogenase: A4E84_08550, A4E84_11955; alcohol dehydrogenase, propanol-preferring: A4E84_14410.
* 2-Bromomaleylacetate => 2-Maleylacetate. 2-Bromomaleylacetate + NADH + H+ <=> 2-Maleylacetate + NAD+ + Bromide (R07781, EC 1.3.1.32). Catalysed by maleylacetate reductase: A4E84_33890.

This pathway is Degradation of aromatic compounds - Streptomyces qaidamensis.
KEGG pathway stsi01220
Class: Pathway map
